Inositol phosphate metabolism in Bifidobacterium longum subsp. longum (strain ATCC 15707 / DSM 20219 / JCM 1217 / NCTC 11818 / E194b)
Subsystem of Path2Models BMID000000140816, a genome-scale metabolic model of Bifidobacterium longum subsp. longum (strain ATCC 15707 / DSM 20219 / JCM 1217 / NCTC 11818 / E194b). It holds 4 reactions and 2 genes.
The model assigns no subsystems; reactions are grouped by the KEGG pathway of their KEGG reaction, so a group may be only a fragment of its pathway. Arrows are two-way because the pipeline did not curate directions.

1. D-glyceraldehyde-3-phosphate aldose-ketose-isomerase (MNXR5115_i), EC 5.3.1.1
   glycerone phosphate <-> D-glyceraldehyde 3-phosphate  (intracellular)
   Genes: tpiA [BLLJ_1103]

2. 1D-myo-Inositol 3-phosphate phosphohydrolase (MNXR3546_i), EC 3.1.3.25
   H2O + 1D-myo-inositol 3-phosphate(2-) <-> myo-inositol + phosphate  (intracellular)
   Genes: BLLJ_RS07575 [BLLJ_1467]

3. 1D-myo-Inositol 4-phosphate phosphohydrolase (MNXR3547_i), EC 3.1.3.25
   H2O + 1D-myo-inositol 4-phosphate(2-) <-> myo-inositol + phosphate  (intracellular)
   Genes: BLLJ_RS07575 [BLLJ_1467]

4. 1D-myo-Inositol 1-phosphate phosphohydrolase (MNXR3542_i), EC 3.1.3.25
   H2O + 1D-myo-inositol 1-phosphate(2-) <-> myo-inositol + phosphate  (intracellular)
   Genes: BLLJ_RS07575 [BLLJ_1467]

Genes: tpiA, BLLJ_RS07575